One subsystem of The Consensus Genome-Scale Metabolic Model of Yeast (hongzhonglu/yeast_GEM_multi_omics_analysis), a genome-scale metabolic model of Saccharomyces cerevisiae S288C: 50 reactions and 39 genes.

- 5-(methylsulfanyl)-2,3-dioxopentyl phosphate + 3 H2O => 4-methylthio-2-oxobutanoate + formate + 6 H+ + phosphate in the cytoplasm. 2,3-diketo-5-methylthio-1-phosphopentane degradation reaction (EC 1.13.11.54, 3.1.3.77), encoded by UTR4 and ADI1.
- (2S)-2-isopropyl-3-oxosuccinate + H+ => 4-methyl-2-oxopentanoate + CO2 in the cytoplasm. 2-oxo-4-methyl-3-carboxypentanoate decarboxylation (EC 2.6.1.42), encoded by BAT2.
- 2-oxoglutarate + L-leucine <=> 4-methyl-2-oxopentanoate + L-glutamate in the cytoplasm. leucine transaminase (EC 2.6.1.42), encoded by BAT2.
- 2-oxoadipic acid + L-glutamate <=> 2-oxoglutarate + L-2-aminoadipate in the cytoplasm. 2-aminoadipate transaminase (EC 2.6.1.39, 2.6.1.57, 2.6.1.7), encoded by YER152C or ARO8 or BNA3.
- 2-oxoglutarate + L-aspartate <=> L-glutamate + oxaloacetate in the cytoplasm. aspartate transaminase (EC 2.6.1.1), encoded by AAT2.
- ATP + L-cysteine + L-glutamate => ADP + H+ + L-gamma-glutamyl-L-cysteine + phosphate in the cytoplasm. gamma-glutamylcysteine synthetase (EC 6.3.2.2), encoded by GSH1.
- ATP + L-gamma-glutamyl-L-cysteine + L-glycine => ADP + glutathione + H+ + phosphate in the cytoplasm. glutathione synthetase (EC 6.3.2.3), encoded by GSH2.
- 2-oxoglutarate + L-isoleucine <=> (S)-3-methyl-2-oxopentanoate + L-glutamate in the cytoplasm. isoleucine transaminase (EC 2.6.1.42), encoded by BAT2.
- 2-oxoglutarate + L-phenylalanine <=> keto-phenylpyruvate + L-glutamate in the cytoplasm. phenylalanine transaminase (EC 2.6.1.39, 2.6.1.57), encoded by ARO8.
- 3-(4-hydroxyphenyl)pyruvate + L-glutamate <=> 2-oxoglutarate + L-tyrosine in the cytoplasm. tyrosine transaminase (EC 2.6.1.39, 2.6.1.57), encoded by ARO8.
- 2-oxoglutarate + erythro-4-hydroxy-L-glutamic acid => 4-hydroxy-2-oxoglutarate + L-glutamate in the cytoplasm. L-erythro-4-hydroxyglutamate:2-oxoglutarate aminotransferase (EC 2.6.1.1), encoded by AAT2.
- 2-oxoglutarate + L-valine <=> 3-methyl-2-oxobutanoate + L-glutamate in the cytoplasm. valine transaminase (EC 2.6.1.42), encoded by BAT2.
- 2-oxoglutarate + L-tryptophan => indole-3-pyruvate + L-glutamate in the cytoplasm. tryptophan transaminase (EC 2.6.1.39, 2.6.1.57), encoded by ARO8.
- (S)-malate + NAD <=> H+ + NADH + oxaloacetate in the cytoplasm. malate dehydrogenase, cytoplasmic (EC 1.1.1.37), encoded by MDH2.
- (2S)-2-isopropyl-3-oxosuccinate + H+ => 4-methyl-2-oxopentanoate + CO2 in the mitochondrion. 2-oxo-4-methyl-3-carboxypentanoate decarboxylation (EC 2.6.1.42), encoded by BAT1.
- 2-oxoglutarate + L-leucine <=> 4-methyl-2-oxopentanoate + L-glutamate in the mitochondrion. leucine transaminase (EC 2.6.1.42), encoded by BAT1.
- L-glutamate + oxaloacetate => 2-oxoglutarate + L-aspartate in the mitochondrion. aspartate transaminase (EC 2.6.1.1), encoded by AAT1.
- 2-oxoglutarate + L-isoleucine <=> (S)-3-methyl-2-oxopentanoate + L-glutamate in the mitochondrion. isoleucine transaminase (EC 2.6.1.42), encoded by BAT1.
- 2-oxoglutarate + L-valine <=> 3-methyl-2-oxobutanoate + L-glutamate in the mitochondrion. valine transaminase, mitochondiral (EC 2.6.1.42), encoded by BAT1.
- 2-oxoglutarate + erythro-4-hydroxy-L-glutamic acid => 4-hydroxy-2-oxoglutarate + L-glutamate in the mitochondrion. L-erythro-4-hydroxyglutamate:2-oxoglutarate aminotransferase (EC 2.6.1.1), encoded by AAT1.
- ATP + L-aspartate => 4-phospho-L-aspartate + ADP in the cytoplasm. aspartate kinase (EC 2.7.2.4), encoded by HOM3.
- 4-phospho-L-aspartate + H+ + NADPH => L-aspartate 4-semialdehyde + NADP(+) + phosphate in the cytoplasm. aspartate-semialdehyde dehydrogenase (EC 1.2.1.11), encoded by HOM2.
- H+ + L-aspartate 4-semialdehyde + NADH => L-homoserine + NAD in the cytoplasm. homoserine dehydrogenase (NADH) (EC 1.1.1.3), encoded by HOM6.
- acetyl-CoA + L-homoserine => CoA + O-acetyl-L-homoserine in the cytoplasm. homoserine O-trans-acetylase (EC 2.3.1.31), encoded by MET2.
- L-cysteine + O-acetyl-L-homoserine => acetate + H+ + L-cystathionine in the cytoplasm. cystathionine gamma-synthase (EC 2.5.1.48), encoded by STR2.
- H2O + L-cystathionine => ammonium + L-homocysteine + pyruvate in the cytoplasm. cystathionine b-lyase (EC 4.4.1.8), encoded by IRC7 or STR3.
- 5-methyltetrahydropteroyltri-L-glutamic acid + L-homocysteine => L-methionine + tetrahydropteroyltri-L-glutamic acid in the cytoplasm. 5-methyltetrahydropteroyltriglutamate-homocysteine S-methyltransferase (EC 2.1.1.14), encoded by MET6.
- ATP + H2O + L-methionine => diphosphate + phosphate + S-adenosyl-L-methionine in the cytoplasm. methionine adenosyltransferase (EC 2.5.1.6), encoded by SAM2 or SAM1.
- H+ + S-adenosyl-L-methionine => CO2 + S-adenosylmethioninamine in the cytoplasm. adenosylmethionine decarboxylase (EC 4.1.1.50), encoded by SPE2.
- putrescine + S-adenosylmethioninamine => 5'-S-methyl-5'-thioadenosine + H+ + spermidine in the cytoplasm. spermidine synthase (EC 2.5.1.16), encoded by SPE3.
- 5'-S-methyl-5'-thioadenosine + phosphate => adenine + S-methyl-5-thio-alpha-D-ribose 1-phosphate in the cytoplasm. 5'-methylthioadenosine phosphorylase (EC 2.4.2.28), encoded by MEU1.
- S-adenosylmethioninamine + spermidine => 5'-S-methyl-5'-thioadenosine + H+ + spermine in the cytoplasm. spermine synthase (EC 2.5.1.22), encoded by SPE4.
- L-homocysteine + S-adenosyl-L-methionine => H+ + L-methionine + S-adenosyl-L-homocysteine in the cytoplasm. homocysteine S-methyltransferase (EC 2.1.1.10), encoded by MHT1 or SAM4.
- H2O + S-adenosyl-L-homocysteine => adenosine + L-homocysteine in the cytoplasm. adenosylhomocysteinase (EC 3.3.1.1), encoded by SAH1.
- L-homocysteine + L-serine => H2O + L-cystathionine in the cytoplasm. cystathionine beta-synthase (EC 4.2.1.22), encoded by CYS4.
- H2O + L-cystathionine => 2-oxobutanoate + ammonium + L-cysteine in the cytoplasm. cystathionine g-lyase (EC 4.4.1.1), encoded by CYS3.
- L-cysteine + O-succinyl-L-homoserine <=> H+ + L-cystathionine + succinate in the cytoplasm. O-succinylhomoserine lyase (L-cysteine) (EC 4.4.1.1), encoded by HSU1 or YML082W or CYS3.
- 5-methyltetrahydrofolate + L-homocysteine => H+ + L-methionine + THF in the cytoplasm. methionine synthase (EC 2.1.1.14), encoded by MET6.
- methanethiol + O-acetyl-L-homoserine => acetate + H+ + L-methionine in the cytoplasm. O-acetylhomoserine (thiol)-lyase (EC 2.5.1.47, 2.5.1.49), encoded by MET17.
- hydrogen sulfide + O-acetyl-L-homoserine => acetate + H+ + L-homocysteine in the cytoplasm. O-acetylhomoserine (thiol)-lyase (EC 2.5.1.47, 2.5.1.49), encoded by MET17.
- H+ + L-aspartate 4-semialdehyde + NADPH => L-homoserine + NADP(+) in the cytoplasm. homoserine dehydrogenase (NADP) (EC 1.1.1.3), encoded by HOM6.
- hydrogen sulfide + O-acetyl-L-serine => acetate + H+ + L-cysteine in the cytoplasm. cysteine synthase (EC 2.5.1.47, 2.5.1.49), encoded by MET17.
- L-serine => ammonium + pyruvate in the cytoplasm. L-serine deaminase (EC 4.3.1.17, 4.3.1.19), encoded by CHA1.
- L-threonine => 2-oxobutanoate + ammonium in the cytoplasm. L-threonine deaminase (EC 4.3.1.17, 4.3.1.19), encoded by CHA1.
- (S)-malate + NAD <=> H+ + NADH + oxaloacetate in the mitochondrion. malate dehydrogenase (EC 1.1.1.37), encoded by MDH1.
- (S)-malate + NAD <=> H+ + NADH + oxaloacetate in the peroxisome. malate dehydrogenase, peroxisomal (EC 1.1.1.37), encoded by MDH3.
- 2-oxoglutarate + L-aspartate <=> L-glutamate + oxaloacetate in the peroxisome. aspartate transaminase (EC 2.6.1.1), encoded by AAT2.
- 3-(4-hydroxyphenyl)pyruvate + L-glutamate => 2-oxoglutarate + L-tyrosine in the peroxisome. tyrosine transaminase (EC 2.6.1.1), encoded by AAT2.
- 2-oxoglutarate + erythro-4-hydroxy-L-glutamic acid => 4-hydroxy-2-oxoglutarate + L-glutamate in the peroxisome. L-erythro-4-hydroxyglutamate:2-oxoglutarate aminotransferase (EC 2.6.1.1), encoded by AAT2.
- nicotinamide ribose + phosphate => alpha-D-ribose 1-phosphate(2-) + H+ + nicotinamide in the cytoplasm. purine-nucleoside phosphorylase (EC 2.4.2.1, 2.4.2.28, 3.2.2.3), encoded by URH1 and MEU1 and PNP1.

Genes: UTR4, ADI1, YER152C, ARO8, BNA3, BAT2, BAT1, MEU1, MET6, SAH1, SPE2, HOM3, AAT2, AAT1, HOM2, IRC7, STR3, CYS4, CYS3, STR2, MET17, GSH1, GSH2, MHT1, SAM4, HOM6, MET2, CHA1, MDH1, MDH2, MDH3, SAM2, SAM1, HSU1, YML082W, URH1, PNP1, SPE3, SPE4

Subsystem: Cysteine and methionine metabolism